B_producta (DriesClose/Validation-PaRMMoSaHN): 3-hydroxypropanoate/4-hydroxybutanate cycle
Organism: an organism or community that the file does not name
36 reactions and 15 genes.

- H+ + H2CO3 ⇌ H2O + CO2 in the cytosol. carbonate hydro-lyase (carbon-dioxide-forming) (EC 4.2.1.1), no gene assigned.
- 2 Acetyl-CoA ⇌ CoA + Acetoacetyl-CoA in the cytosol. Acetyl-CoA:acetyl-CoA C-acetyltransferase (EC 2.3.1.16, 2.3.1.9), encoded by OCPOBL_18985.
- NAD + (S)-3-Hydroxybutyryl-CoA ⇌ H+ + NADH + Acetoacetyl-CoA in the cytosol. (S)-3-Hydroxybutanoyl-CoA:NAD+ oxidoreductase (EC 1.1.1.35), encoded by OCPOBL_18975.
- NADP + CoA + 3-Oxopropanoate ⇌ H+ + NADPH + Malonyl-CoA in the cytosol. 3-oxopropanoate:NADP+ oxidoreductase (CoA-malonylating) (EC 1.2.1.18), encoded by OCPOBL_13455.
- Acetyl-CoA + Butyryl-CoA ⇌ CoA + 3-Oxohexanoyl-CoA in the cytosol. butanoyl-CoA:acetyl-CoA C-butanoyltransferase (EC 2.3.1.9, 2.3.1.16), encoded by OCPOBL_18985.
- NAD + (S)-Hydroxyhexanoyl-CoA ⇌ H+ + NADH + 3-Oxohexanoyl-CoA in the cytosol. (S)-Hydroxyhexanoyl-CoA:NAD+ oxidoreductase (EC 1.1.1.35), encoded by OCPOBL_18975.
- ATP + H2CO3 + Propionyl-CoA → Phosphate + H+ + ADP + D-methylmalonyl-CoA in the cytosol. Propanoyl-CoA:carbon-dioxide ligase (ADP-forming) (EC 6.4.1.3), encoded by OCPOBL_06145.
- (S)-3-Hydroxybutyryl-CoA ⇌ H2O + Crotonyl-CoA in the cytosol. (S)-3-Hydroxybutanoyl-CoA hydro-lyase (EC 4.2.1.55), encoded by OCPOBL_18980.
- (R)-3-Hydroxybutanoyl-CoA ⇌ H2O + Crotonyl-CoA in the cytosol. (3R)-3-Hydroxybutanoyl-CoA hydro-lyase (EC 4.2.1.55), encoded by OCPOBL_18980.
- H2O + H+ + Crotonyl-CoA ⇌ 3-Hydroxybutanoyl-CoA in the cytosol. rxn03874 (EC 4.2.1.55), encoded by OCPOBL_18980.
- 3-Hydroxypropanoyl-CoA ⇌ H2O + Acrylyl-CoA in the cytosol. 3-Hydroxypropionyl-CoA hydro-lyase (EC 4.2.1.116), encoded by OCPOBL_18980.
- NAD + (S)-3-Hydroxyhexadecanoyl-CoA ⇌ H+ + NADH + 3-Oxopalmitoyl-CoA in the cytosol. (S)-3-Hydroxyhexadecanoyl-CoA:NAD+ oxidoreductase (EC 1.1.1.35), encoded by OCPOBL_18975.
- NAD + (S)-3-Hydroxydodecanoyl-CoA ⇌ H+ + NADH + 3-Oxododecanoyl-CoA in the cytosol. (S)-3-Hydroxydodecanoyl-CoA:NAD+ oxidoreductase (EC 1.1.1.35), encoded by OCPOBL_18975.
- NAD + (S)-Hydroxydecanoyl-CoA ⇌ H+ + NADH + 3-Oxodecanoyl-CoA in the cytosol. (S)-Hydroxydecanoyl-CoA:NAD+ oxidoreductase (EC 1.1.1.35), encoded by OCPOBL_18975.
- NAD + (S)-Hydroxyoctanoyl-CoA ⇌ H+ + NADH + 3-Oxooctanoyl-CoA in the cytosol. (S)-Hydroxyoctanoyl-CoA:NAD+ oxidoreductase (EC 1.1.1.35), encoded by OCPOBL_18975.
- NAD + 3alpha,7alpha,24-Trihydroxy-5beta-cholestanoyl-CoA ⇌ H+ + NADH + 3alpha,7alpha-Dihydroxy-5beta-24-oxocholestanoyl-CoA in the cytosol. 3alpha,7alpha,24-trihydroxy-5beta-cholestanoyl-CoA:NAD+ oxidoreductase (EC 1.1.1.35), encoded by OCPOBL_18975.
- NAD + 3alpha,7alpha,12alpha,24-Tetrahydroxy-5beta-cholestanoyl-CoA ⇌ H+ + NADH + 3alpha,7alpha,12alpha-Trihydroxy-5beta-24-oxocholestanoyl-CoA in the cytosol. 3alpha,7alpha,12alpha,24-tetrahydroxy-5beta-cholestanoyl-CoA:NAD+ oxidoreductase (EC 1.1.1.35), encoded by OCPOBL_18975.
- NAD + (24R,25R)-3alpha,7alpha,12alpha,24-Tetrahydroxy-5beta-cholestan-26- oyl-CoA ⇌ H+ + NADH + 3alpha,7alpha,12alpha-Trihydroxy-5beta-24-oxocholestanoyl-CoA in the cytosol. 3alpha,7alpha,12alpha,24-tetrahydroxy-5beta-cholestanoyl-CoA:NAD+ oxidoreductase (EC 1.1.1.35), encoded by OCPOBL_18975.
- 4-Hydroxybutyryl-CoA → H2O + 3-Butenoyl-CoA in the cytosol. 4-hydroxybutanoyl-CoA hydro-lyase (EC 4.2.1.120), encoded by OCPOBL_18990.
- NAD + (Hydroxymethylphenyl)succinyl-CoA ⇌ H+ + NADH + Benzoylsuccinyl-CoA in the cytosol. (3S)-3-Hydroxyacyl-CoA:NAD+ oxidoreductase (EC 1.1.1.35), encoded by OCPOBL_18975.
- H+ + NADH + 3-Oxoadipyl-CoA → NAD + (3S)-3-Hydroxyadipyl-CoA in the cytosol. (S)-3-hydroxyacyl-CoA:NAD+ oxidoreductase (EC 1.1.1.35), encoded by OCPOBL_18975.
- Acetyl-CoA + carboxybiotin → Malonyl-CoA + BIOT in the cytosol. Acetyl-CoA carbon-dioxide ligase (EC 2.1.3.15), encoded by OCPOBL_03350.
- NAD + (S)-3-Hydroxyacyl-CoA ⇌ H+ + NADH + 3-Oxoacyl-CoA in the cytosol. (3S)-3-Hydroxyacyl-CoA:NAD+ oxidoreductase (EC 1.1.1.35), encoded by OCPOBL_18975.
- H+ + NADH + 3-Oxotetradecanoyl-CoA → NAD + (S)-3-Hydroxytetradecanoyl-CoA in the cytosol. (S)-3-Hydroxytetradecanoyl-CoA:NAD+ oxidoreductase (EC 1.1.1.35), encoded by OCPOBL_18975.
- NAD + 3-Hydroxy-OPC8-CoA ⇌ H+ + NADH + 3-Oxo-OPC8-CoA in the cytosol. rxn07680 (EC 1.1.1.35), encoded by OCPOBL_18975.
- NAD + 3-Hydroxy-OPC6-CoA ⇌ H+ + NADH + 3-Oxo-OPC6-CoA in the cytosol. rxn07684 (EC 1.1.1.35), encoded by OCPOBL_18975.
- NAD + 3-Hydroxy-OPC4-CoA ⇌ H+ + NADH + 3-Oxo-OPC4-CoA in the cytosol. rxn07688 (EC 1.1.1.35), encoded by OCPOBL_18975.
- NAD + 3-Hydroxy-5-methylhex-4-enoyl-CoA ⇌ H+ + NADH + 5-Methyl-3-oxo-4-hexenoyl-CoA in the cytosol. 3-hydroxy-5-methylhex-4-enoyl-CoA:NAD+ oxidoreductase (EC 1.1.1.35), encoded by OCPOBL_18975.
- NAD + (S)-3-Hydroxyoctadecanoyl-CoA → H+ + NADH + 3-Oxostearoyl-CoA in the cytosol. 3-hydroxyacyl-CoA dehydrogenase (3-oxooctadecanoyl-CoA) (EC 1.1.1.35), encoded by OCPOBL_18975.
- 4 H+ + ATP + H2CO3 + Butyryl-CoA → Phosphate + ADP + Ethylmalonyl-CoA in the cytosol. butanoyl-CoA:carbon-dioxide ligase (ADP-forming) (EC 6.4.1.3), encoded by OCPOBL_06145.
- NAD + (2R)-3-hydroxy-2-methylpropanoate ⇌ H+ + NADH + (2S)-2-methyl-3-oxopropanoate in the cytosol. 3-Hydroxy-2-methylpropanoate:NAD+ oxidoreductase (EC 1.1.1.35), encoded by OCPOBL_06065 or OCPOBL_13295 or OCPOBL_18975.
- H+ + NADPH + Succinyl-CoA ⇌ NADP + CoA + 4-Oxobutanoate in the cytosol. succinate-semialdehyde:NADP+ oxidoreductase (CoA-acylating) (EC 1.2.1.76), encoded by OCPOBL_06535 or OCPOBL_15640.
- H+ + NADPH + 3-Oxopropanoate → NADP + Hydracrylic acid in the cytosol. 3-hydroxypropionate:NADP+ oxidoreductase (EC 1.1.1.298), encoded by OCPOBL_06500 or OCPOBL_14770.
- 4-Hydroxybutyryl-CoA → H2O + Crotonyl-CoA in the cytosol. 4-hydroxybutanoyl-CoA dehydratase (EC 4.2.1.120), encoded by OCPOBL_18990.
- ATP + H2CO3 + Holo-[carboxylase] → Phosphate + H+ + ADP + Carboxybiotin-carboxyl-carrier protein in the cytosol. biotin-carboxyl-carrier-protein:carbon-dioxide ligase (ADP-forming) (EC 6.3.4.14), encoded by OCPOBL_02505 or OCPOBL_03345.
- Acetyl-CoA + Carboxybiotin-carboxyl-carrier protein → Malonyl-CoA + Holo-[carboxylase] in the cytosol. Acetyl-CoA:carbon-dioxide ligase (ADP-forming) (EC 2.1.3.15), encoded by OCPOBL_03350.